One subsystem of Pseudomonas_aeruginosa_W36662_SEED_model (liaochen1988/Source_code_for_Pseudomonas_Metabolomics_Paper), a genome-scale metabolic model of Pseudomonas aeruginosa: 10 reactions and 10 genes.
The model file names no subsystems; reactions are grouped by the subsystem or pathway that their identifiers have in BiGG, VMH, KEGG or MetaCyc, so a group may be only a fragment of its pathway.

- CDP-glucose -> H2O + CDP-4-dehydro-6-deoxy-D-glucose in the cytosol_0. CDPglucose 4,6-hydro-lyase (EC 4.2.1.45), encoded by fig|287.6637.peg.5926.
- H2O + N-Acetyl-D-glucosamine 6-phosphate <-> Acetate + D-Glucosamine phosphate in the cytosol_0. N-Acetyl-D-glucosamine-6-phosphate amidohydrolase (EC 3.5.1.25), encoded by fig|287.6637.peg.1430.
- H2O + D-Glucosamine phosphate -> NH3 + D-fructose-6-phosphate in the cytosol_0. D glucosamine 6 phosphate aminohydrolase ketol isomerizing (EC 3.5.99.6), encoded by fig|287.6637.peg.1429.
- D-Glucosamine1-phosphate <-> D-Glucosamine phosphate in the cytosol_0. D-Glucosamine 1-phosphate 1,6-phosphomutase (EC 5.4.2.10), encoded by fig|287.6637.peg.5558.
- N-Acetyl-D-glucosamine 6-phosphate <-> N-Acetylmannosamine 6-phosphate in the cytosol_0. N-Acetyl-D-glucosamine 6-phosphate 2-epimerase (EC 5.1.3.9), encoded by fig|287.6637.peg.4362.
- NADP + UDP-MurNAc <-> NADPH + H+ + UDP-N-acetylglucosamine enolpyruvate in the cytosol_0. UDP-N-acetylmuramate:NADP+ oxidoreductase (EC 1.1.1.158, 1.3.1.98), encoded by fig|287.6637.peg.3851.
- UDP-N-acetylglucosamine + Phosphoenolpyruvate <-> Phosphate + UDP-N-acetylglucosamine enolpyruvate in the cytosol_0. Phosphoenolpyruvate UDP N acetyl D glucosamine 1 carboxyvinyl transferase (EC 2.5.1.7), encoded by fig|287.6637.peg.5190.
- Acetyl-CoA + D-Glucosamine1-phosphate -> CoA + H+ + N-Acetyl-D-glucosamine1-phosphate in the cytosol_0. Acetyl-CoA:D-glucosamine-1-phosphate N-acetyltransferase (EC 2.3.1.157), encoded by fig|287.6637.peg.6403 and fig|287.6637.peg.6403.
- UTP + N-Acetyl-D-glucosamine1-phosphate <-> PPi + UDP-N-acetylglucosamine in the cytosol_0. UTP:N-acetyl-alpha-D-glucosamine-1-phosphate uridylyltransferase (EC 2.7.7.23), encoded by fig|287.6637.peg.6403 and fig|287.6637.peg.6403.
- UDP-N-acetylglucosamine <-> UDP-N-acetyl-D-galactosamine in the cytosol_0. UDP-N-acetyl-D-glucosamine 4-epimerase (EC 5.1.3.2, 5.1.3.7), encoded by fig|287.6637.peg.1047 or fig|287.6637.peg.4024.

Subsystem: Amino sugar and nucleotide sugar metabolism